A KEGG organism pathway
Organism: Sporosarcina sp. PTS2304 (Prokaryotes > Bacteria > Bacilli > Sporosarcina)
The steps and any description are KEGG's general ones. This genome's genes are matched to them by orthology.
Only part of this genome's gene assignments is listed here.

[Reactions]
  UDP-N-acetyl-alpha-D-glucosamine => UDP-N-acetyl-3-(1-carboxyvinyl)-D-glucosamine. Phosphoenolpyruvate + UDP-N-acetyl-alpha-D-glucosamine <=> UDP-N-acetyl-3-(1-carboxyvinyl)-D-glucosamine + Orthophosphate (R00660, EC 2.5.1.7). Catalysed by UDP-N-acetylglucosamine 1-carboxyvinyltransferase: murA (DV702_16310).
  UDP-N-acetylmuramoyl-L-alanine => UDP-N-acetylmuramoyl-L-alanyl-D-glutamate. ATP + UDP-N-acetylmuramoyl-L-alanine + D-Glutamate <=> ADP + Orthophosphate + UDP-N-acetylmuramoyl-L-alanyl-D-glutamate (R02783, EC 6.3.2.9). Catalysed by UDP-N-acetylmuramoylalanine--D-glutamate ligase: DV702_02170.
  UDP-N-acetylmuramoyl-L-alanyl-gamma-D-glutamyl-L-lysine + D-Alanyl-D-alanine => UDPMurNAc(oyl-L-Ala-D-gamma-Glu-L-Lys-D-Ala-D-Ala). ATP + UDP-N-acetylmuramoyl-L-alanyl-gamma-D-glutamyl-L-lysine + D-Alanyl-D-alanine <=> ADP + Orthophosphate + UDPMurNAc(oyl-L-Ala-D-gamma-Glu-L-Lys-D-Ala-D-Ala) (R04573, EC 6.3.2.10). Catalysed by UDP-N-acetylmuramoyl-tripeptide--D-alanyl-D-alanine ligase: DV702_09945, DV702_09950, DV702_09960, DV702_11545.
  UDP-N-acetylmuramoyl-L-alanyl-D-glutamate => UDP-N-acetylmuramoyl-L-alanyl-gamma-D-glutamyl-meso-2,6-diaminopimelate. ATP + UDP-N-acetylmuramoyl-L-alanyl-D-glutamate + meso-2,6-Diaminoheptanedioate <=> ADP + Orthophosphate + UDP-N-acetylmuramoyl-L-alanyl-gamma-D-glutamyl-meso-2,6-diaminopimelate (R02788, EC 6.3.2.13). Catalysed by UDP-N-acetylmuramoyl-L-alanyl-D-glutamate--2,6-diaminopimelate ligase: DV702_02045.
  UDP-N-acetylmuramoyl-L-alanyl-gamma-D-glutamyl-meso-2,6-diaminopimelate + D-Alanyl-D-alanine => UDP-N-acetylmuramoyl-L-alanyl-D-glutamyl-6-carboxy-L-lysyl-D-alanyl-D-alanine. ATP + UDP-N-acetylmuramoyl-L-alanyl-gamma-D-glutamyl-meso-2,6-diaminopimelate + D-Alanyl-D-alanine <=> ADP + Orthophosphate + UDP-N-acetylmuramoyl-L-alanyl-D-glutamyl-6-carboxy-L-lysyl-D-alanyl-D-alanine (R04617, EC 6.3.2.10). Catalysed by UDP-N-acetylmuramoyl-tripeptide--D-alanyl-D-alanine ligase: DV702_09945, DV702_09950, DV702_09960, DV702_11545.
  di-trans,poly-cis-Undecaprenol => di-trans,poly-cis-Undecaprenyl phosphate. ATP + di-trans,poly-cis-Undecaprenol <=> ADP + di-trans,poly-cis-Undecaprenyl phosphate (R05626, EC 2.7.1.66). Catalysed by undecaprenol kinase: DV702_04065.

[Other genes on the map]
  DV702_06815: peptidoglycan glycosyltransferase [K03693]
  dacB (DV702_11345): serine-type D-Ala-D-Ala carboxypeptidase/endopeptidase (penicillin-binding protein 4) [K07259; EC 3.4.16.4, 3.4.21.-]
  DV702_02155: penicillin-binding protein [K08724]
  DV702_04215: penicillin-binding protein 2 [K21465]

Name of this pathway: Peptidoglycan biosynthesis - Sporosarcina sp. PTS2304
KEGG pathway spos00550
Class: Metabolism > Glycan biosynthesis and metabolism
